One subsystem of Fischerella-sp-NIES-3754 (paromita98/RECONSTRUCTION-OF-GENOME-SCALE-METABOLIC-MODEL), a genome-scale metabolic model of an organism or community that the file does not name: 3 reactions and 3 genes.

- H+ + NADH + Maleylacetate → NAD + 3-Oxoadipate in the cytosol. 3-oxoadipate:NAD+ oxidoreductase (EC 1.3.1.32), encoded by NZ_AP017305_1_109127_107763 or NZ_AP017305_1_5547759_5546338 or NZ_AP017305_1_5583292_5581853. KEGG R02988; MetaNetX MNXR107871.
- H+ + NADPH + Maleylacetate → NADP + 3-Oxoadipate in the cytosol. 3-oxoadipate:NADP+ oxidoreductase (EC 1.3.1.32), encoded by NZ_AP017305_1_109127_107763 or NZ_AP017305_1_5547759_5546338 or NZ_AP017305_1_5583292_5581853. KEGG R02989; MetaNetX MNXR107872.
- H+ + NADH + 5-Methylmaleylacetate → NAD + 2-Methyl-3-oxoadipate in the cytosol. maleylacetate reductase (EC 1.3.1.32), encoded by NZ_AP017305_1_109127_107763 or NZ_AP017305_1_5547759_5546338 or NZ_AP017305_1_5583292_5581853.

Subsystem: 4-aminophenol degradation